Serinicoccus-marinus (paromita98/RECONSTRUCTION-OF-GENOME-SCALE-METABOLIC-MODEL): stearate biosynthesis III (fungi)
Organism: Serinicoccus marinus
42 reactions and 6 genes.

1. Palmitoyl-CoA hydrolase (rxn00943_c0), EC 3.1.2.2
   H2O + Palmitoyl-CoA → H+ + CoA + Palmitate  (cytosol)

2. Butyryl-[acyl-carrier protein]:malonyl-CoA C-acyltransferase(decarboxylating, oxoacyl- and enoyl-reducing) (rxn05322_c0), EC 2.3.1.86
   H+ + NADH + But-2-enoyl-[acyl-carrier protein] → NAD + Butyryl-ACP  (cytosol)
   Genes: NZ_CP043808_1_105929_107392 or NZ_CP043808_1_2447651_2446158 or NZ_CP043808_1_2898761_2900296

3. butyryl-[acyl-carrier protein]:malonyl-[acyl-carrier-protein] C-acyltransferase (decarboxylating) (rxn05346_c0), EC 2.3.1.180
   H+ + Butyryl-ACP + Malonyl-acyl-carrierprotein- → CO2 + 3-Oxohexanoyl-[acp] + ACP  (cytosol)
   Genes: NZ_CP043808_1_105929_107392 or NZ_CP043808_1_1947815_1948801 or NZ_CP043808_1_1949276_1950505 or NZ_CP043808_1_2447651_2446158 or NZ_CP043808_1_2898761_2900296

4. (3R)-3-Hydroxyhexanoyl-[acyl-carrier-protein]:NADP+ oxidoreductase (rxn05337_c0), EC 2.3.1.86
   NADP + D-3-Hydroxyhexanoyl-[acp] ⇌ H+ + NADPH + 3-Oxohexanoyl-[acp]  (cytosol)
   Genes: NZ_CP043808_1_105929_107392 or NZ_CP043808_1_1749293_1748589 or NZ_CP043808_1_2447651_2446158 or NZ_CP043808_1_2898761_2900296

5. acetyl-CoA:[acyl-carrier-protein] S-acetyltransferase (rxn05349_c0), EC 2.3.1.180
   Acetyl-CoA + ACP ⇌ CoA + Acetyl-ACP  (cytosol)
   Genes: NZ_CP043808_1_105929_107392 or NZ_CP043808_1_2447651_2446158 or NZ_CP043808_1_2898761_2900296

6. Acyl-[acyl-carrier-protein]:malonyl-[acyl-carrier-protein] C-acyltransferase (decarboxylating) (rxn05347_c0), EC 2.3.1.180
   H+ + Malonyl-acyl-carrierprotein- + Acetyl-ACP → CO2 + Acetoacetyl-ACP + ACP  (cytosol)
   Genes: NZ_CP043808_1_105929_107392 or NZ_CP043808_1_1947815_1948801 or NZ_CP043808_1_1949276_1950505 or NZ_CP043808_1_2447651_2446158 or NZ_CP043808_1_2898761_2900296

7. (3R)-3-Hydroxybutanoyl-[acyl-carrier protein]:NADP+ oxidoreductase (rxn05339_c0), EC 2.3.1.86
   NADP + (R)-3-Hydroxybutanoyl-[acyl-carrier protein] ⇌ H+ + NADPH + Acetoacetyl-ACP  (cytosol)
   Genes: NZ_CP043808_1_105929_107392 or NZ_CP043808_1_1749293_1748589 or NZ_CP043808_1_2447651_2446158 or NZ_CP043808_1_2898761_2900296

8. Malonyl-CoA:[acyl-carrier-protein] S-malonyltransferase (rxn05465_c0), EC 2.3.1.86
   Malonyl-CoA + ACP → CoA + Malonyl-acyl-carrierprotein-  (cytosol)
   Genes: NZ_CP043808_1_105929_107392 or NZ_CP043808_1_2447651_2446158 or NZ_CP043808_1_2898761_2900296

9. Octanoyl-[acyl-carrier protein]:malonyl-[acyl-carrier-protein] C-acyltransferase (decarboxylating) (rxn05343_c0), EC 2.3.1.180
   H+ + Octanoyl-ACP + Malonyl-acyl-carrierprotein- → CO2 + 3-oxodecanoyl-acp + ACP  (cytosol)
   Genes: NZ_CP043808_1_105929_107392 or NZ_CP043808_1_1947815_1948801 or NZ_CP043808_1_1949276_1950505 or NZ_CP043808_1_2447651_2446158 or NZ_CP043808_1_2898761_2900296

10. (3R)-3-Hydroxydecanoyl-[acyl-carrier-protein]:NADP+ oxidoreductase (rxn05338_c0), EC 2.3.1.86
   H+ + NADPH + 3-oxodecanoyl-acp → NADP + (R)-3-Hydroxydecanoyl-[acyl-carrier protein]  (cytosol)
   Genes: NZ_CP043808_1_105929_107392 or NZ_CP043808_1_1749293_1748589 or NZ_CP043808_1_2447651_2446158 or NZ_CP043808_1_2898761_2900296

11. (3R)-3-Hydroxybutanoyl-[acyl-carrier-protein] hydro-lyase (rxn05333_c0), EC 2.3.1.86
   (R)-3-Hydroxydecanoyl-[acyl-carrier protein] ⇌ H2O + (2E)-Decenoyl-[acp]  (cytosol)
   Genes: NZ_CP043808_1_105929_107392 or NZ_CP043808_1_2447651_2446158 or NZ_CP043808_1_2898761_2900296

12. Decanoyl-[acyl-carrier protein]:malonyl-CoA C-acyltransferase(decarboxylating, oxoacyl- and enoyl-reducing) (rxn05327_c0), EC 2.3.1.86
   H+ + NADH + (2E)-Decenoyl-[acp] → NAD + Decanoyl-ACP  (cytosol)
   Genes: NZ_CP043808_1_105929_107392 or NZ_CP043808_1_2447651_2446158 or NZ_CP043808_1_2898761_2900296

13. Decanoyl-[acyl-carrier protein]:malonyl-[acyl-carrier-protein] C-acyltransferase (decarboxylating) (rxn05348_c0), EC 2.3.1.180
   H+ + Decanoyl-ACP + Malonyl-acyl-carrierprotein- → CO2 + 3-oxododecanoyl-acp + ACP  (cytosol)
   Genes: NZ_CP043808_1_105929_107392 or NZ_CP043808_1_1947815_1948801 or NZ_CP043808_1_1949276_1950505 or NZ_CP043808_1_2447651_2446158 or NZ_CP043808_1_2898761_2900296

14. (3R)-3-Hydroxydodecanoyl-[acyl-carrier-protein]:NADP+ oxidoreductase (rxn05340_c0), EC 2.3.1.86
   NADP + D-3-Hydroxydodecanoyl-[acp] ⇌ H+ + NADPH + 3-oxododecanoyl-acp  (cytosol)
   Genes: NZ_CP043808_1_105929_107392 or NZ_CP043808_1_1749293_1748589 or NZ_CP043808_1_2447651_2446158 or NZ_CP043808_1_2898761_2900296

15. Tetradecanoyl-[acyl-carrier protein]:malonyl-[acyl-carrier-protein] C-acyltransferase (decarboxylating) (rxn05344_c0), EC 2.3.1.180
   H+ + Myristoyl-ACP + Malonyl-acyl-carrierprotein- → CO2 + 3-oxohexadecanoyl-acp + ACP  (cytosol)
   Genes: NZ_CP043808_1_105929_107392 or NZ_CP043808_1_1947815_1948801 or NZ_CP043808_1_1949276_1950505 or NZ_CP043808_1_2447651_2446158 or NZ_CP043808_1_2898761_2900296

16. (3R)-3-Hydroxypalmitoyl-[acyl-carrier-protein]:NADP+ oxidoreductase (rxn05336_c0), EC 2.3.1.86
   NADP + R-3-hydroxypalmitoyl-acyl-carrierprotein- ⇌ H+ + NADPH + 3-oxohexadecanoyl-acp  (cytosol)
   Genes: NZ_CP043808_1_105929_107392 or NZ_CP043808_1_1749293_1748589 or NZ_CP043808_1_2447651_2446158 or NZ_CP043808_1_2898761_2900296

17. dodecanoyl-[acyl-carrier-protein]:malonyl-[acyl-carrier-protein] C-acyltransferase (decarboxylating) (rxn05345_c0), EC 2.3.1.180
   H+ + Dodecanoyl-ACP + Malonyl-acyl-carrierprotein- → CO2 + 3-oxotetradecanoyl-acp + ACP  (cytosol)
   Genes: NZ_CP043808_1_105929_107392 or NZ_CP043808_1_1947815_1948801 or NZ_CP043808_1_1949276_1950505 or NZ_CP043808_1_2447651_2446158 or NZ_CP043808_1_2898761_2900296

18. (3R)-3-Hydroxytetradecanoyl-[acyl-carrier-protein]:NADP+ oxidoreductase (rxn05342_c0), EC 2.3.1.86
   NADP + HMA ⇌ H+ + NADPH + 3-oxotetradecanoyl-acp  (cytosol)
   Genes: NZ_CP043808_1_105929_107392 or NZ_CP043808_1_1749293_1748589 or NZ_CP043808_1_2447651_2446158 or NZ_CP043808_1_2898761_2900296

19. hexanoyl-[acyl-carrier protein]:malonyl-[acyl-carrier-protein] C-acyltransferase (decarboxylating) (rxn05350_c0), EC 2.3.1.180
   H+ + Hexanoyl-ACP + Malonyl-acyl-carrierprotein- → CO2 + 3-oxooctanoyl-acp + ACP  (cytosol)
   Genes: NZ_CP043808_1_105929_107392 or NZ_CP043808_1_1947815_1948801 or NZ_CP043808_1_1949276_1950505 or NZ_CP043808_1_2447651_2446158 or NZ_CP043808_1_2898761_2900296

20. (3R)-3-Hydroxyoctanoyl-[acyl-carrier-protein]:NADP+ oxidoreductase (rxn05341_c0), EC 2.3.1.86
   NADP + (R)-3-Hydroxyoctanoyl-[acyl-carrier protein] ⇌ H+ + NADPH + 3-oxooctanoyl-acp  (cytosol)
   Genes: NZ_CP043808_1_105929_107392 or NZ_CP043808_1_1749293_1748589 or NZ_CP043808_1_2447651_2446158 or NZ_CP043808_1_2898761_2900296

21. Dodecanoyl-[acyl-carrier protein]:malonyl-CoA C-acyltransferase(decarboxylating, oxoacyl- and enoyl-reducing) (rxn05324_c0), EC 2.3.1.86
   H+ + NADH + (2E)-Dodecenoyl-[acp] → NAD + Dodecanoyl-ACP  (cytosol)
   Genes: NZ_CP043808_1_105929_107392 or NZ_CP043808_1_2447651_2446158 or NZ_CP043808_1_2898761_2900296

22. (3R)-3-Hydroxybutanoyl-[acyl-carrier-protein] hydro-lyase (rxn05330_c0), EC 2.3.1.86
   D-3-Hydroxyhexanoyl-[acp] ⇌ H2O + (2E)-Hexenoyl-[acp]  (cytosol)
   Genes: NZ_CP043808_1_105929_107392 or NZ_CP043808_1_2447651_2446158 or NZ_CP043808_1_2898761_2900296

23. Hexanoyl-[acyl-carrier protein]:malonyl-CoA C-acyltransferase(decarboxylating, oxoacyl- and enoyl-reducing) (rxn05326_c0), EC 2.3.1.86
   H+ + NADH + (2E)-Hexenoyl-[acp] → NAD + Hexanoyl-ACP  (cytosol)
   Genes: NZ_CP043808_1_105929_107392 or NZ_CP043808_1_2447651_2446158 or NZ_CP043808_1_2898761_2900296

24. (3R)-3-Hydroxypalmitoyl-[acyl-carrier-protein] hydro-lyase (rxn05332_c0), EC 2.3.1.86
   R-3-hydroxypalmitoyl-acyl-carrierprotein- ⇌ H2O + (2E)-Hexadecenoyl-[acp]  (cytosol)
   Genes: NZ_CP043808_1_105929_107392 or NZ_CP043808_1_2447651_2446158 or NZ_CP043808_1_2898761_2900296

25. Hexadecanoyl-[acyl-carrier protein]:malonyl-CoA C-acyltransferase(decarboxylating, oxoacyl- and enoyl-reducing) (rxn05328_c0), EC 2.3.1.86
   H+ + NADH + (2E)-Hexadecenoyl-[acp] → NAD + hexadecanoyl-acp  (cytosol)
   Genes: NZ_CP043808_1_105929_107392 or NZ_CP043808_1_2447651_2446158 or NZ_CP043808_1_2898761_2900296

26. (3R)-3-Hydroxybutanoyl-[acyl-carrier-protein] hydro-lyase (rxn05334_c0), EC 2.3.1.86
   (R)-3-Hydroxyoctanoyl-[acyl-carrier protein] → H2O + (2E)-Octenoyl-[acp]  (cytosol)
   Genes: NZ_CP043808_1_105929_107392 or NZ_CP043808_1_2447651_2446158 or NZ_CP043808_1_2898761_2900296

27. Octanoyl-[acyl-carrier protein]:malonyl-CoA C-acyltransferase(decarboxylating, oxoacyl- and enoyl-reducing) (rxn05325_c0), EC 2.3.1.86
   H+ + NADH + (2E)-Octenoyl-[acp] → NAD + Octanoyl-ACP  (cytosol)
   Genes: NZ_CP043808_1_105929_107392 or NZ_CP043808_1_2447651_2446158 or NZ_CP043808_1_2898761_2900296

28. (3R)-3-Hydroxypalmitoyl-[acyl-carrier-protein] hydro-lyase (rxn05335_c0), EC 2.3.1.86
   HMA ⇌ H2O + (2E)-Tetradecenoyl-[acp]  (cytosol)
   Genes: NZ_CP043808_1_105929_107392 or NZ_CP043808_1_2447651_2446158 or NZ_CP043808_1_2898761_2900296

29. Tetradecanoyl-[acyl-carrier protein]:malonyl-CoA C-acyltransferase(decarboxylating, oxoacyl- and enoyl-reducing) (rxn05323_c0), EC 2.3.1.86
   H+ + NADH + (2E)-Tetradecenoyl-[acp] → NAD + Myristoyl-ACP  (cytosol)
   Genes: NZ_CP043808_1_105929_107392 or NZ_CP043808_1_2447651_2446158 or NZ_CP043808_1_2898761_2900296

30. decanoyl-CoA hydrolase (rxn08439_c0), EC 3.1.2.2
   H2O + Decanoyl-CoA → H+ + CoA + Decanoate  (cytosol)

31. lauroyl-CoA hydrolase (rxn08440_c0), EC 3.1.2.2
   H2O + Lauroyl-CoA → H+ + CoA + ddca  (cytosol)

32. myristoyl-CoA hydrolase (rxn08441_c0), EC 3.1.2.2
   H2O + Myristoyl-CoA → H+ + CoA + Myristic acid  (cytosol)

33. Stearoyl-CoA hydrolase (rxn08444_c0), EC 3.1.2.2
   H2O + strcoa → H+ + CoA + ocdca  (cytosol)

34. Icosanoyl-CoA hydrolase (rxn11710_c0), EC 3.1.2.2
   H2O + Icosanoyl-CoA → 2 H+ + CoA + Arachidic acid  (cytosol)

35. Oleoyl-CoA hydrolase (rxn11711_c0), EC 3.1.2.2
   H2O + Oleoyl-CoA → H+ + CoA + Oleate  (cytosol)

36. Linoleoyl-CoA hydrolase (rxn11712_c0), EC 3.1.2.2
   H2O + Linoleoyl-CoA → 2 H+ + CoA + Linoleate  (cytosol)

37. rxn11713 (rxn11713_c0), EC 3.1.2.2
   H2O + alpha-Linolenoyl-CoA → 2 H+ + CoA + Linolenate  (cytosol)

38. rxn11714 (rxn11714_c0), EC 3.1.2.2
   H2O + (5Z,8Z,11Z,14Z,17Z)-Icosapentaenoyl-CoA → 2 H+ + CoA + Eicosapentaenoic acid  (cytosol)

39. rxn11715 (rxn11715_c0), EC 3.1.2.2
   H2O + (4Z,7Z,10Z,13Z,16Z,19Z)-Docosahexaenoyl-CoA → 2 H+ + CoA + Docosahexaenoic acid  (cytosol)

40. rxn11716 (rxn11716_c0), EC 3.1.2.2
   H2O + gamma-Linolenoyl-CoA → 2 H+ + CoA + Gamolenic acid  (cytosol)

41. rxn11717 (rxn11717_c0), EC 3.1.2.2
   H2O + 8,11,14-Icosatrienoyl-CoA → 2 H+ + CoA + 8,11,14-Icosatrienoate  (cytosol)

42. rxn11718 (rxn11718_c0), EC 3.1.2.2
   H2O + Arachidonyl-CoA → 2 H+ + CoA + Arachidonate  (cytosol)

Genes: NZ_CP043808_1_105929_107392, NZ_CP043808_1_2447651_2446158, NZ_CP043808_1_2898761_2900296, NZ_CP043808_1_1749293_1748589, NZ_CP043808_1_1947815_1948801, NZ_CP043808_1_1949276_1950505